blankName (saracardoso/Metabolic_Models): Cholesterol biosynthesis 1 (Bloch pathway)
Organism: Homo sapiens
27 reactions and 21 genes.

1. MAR01440, EC 1.1.1.34
   2 H+ + HMG-CoA + 2 NADPH → (R)-mevalonate + CoA + 2 NADP+  (cytosol)
   Genes: HMGCR
   Evidence: PMID 10698924, 11108725, 12454262, 3745272, 3883347

2. MAR01445, EC 2.7.1.36
   (R)-mevalonate + ATP → (R)-5-phosphomevalonate + ADP + H+  (cytosol)
   Genes: MVK
   Evidence: PMID 1377680, 14730012, 11108725, 11111075, 12121718, 14730012, 17180682, 7904598

3. MAR01448, EC 2.7.4.2
   (R)-5-diphosphomevalonate + ADP ⇌ (R)-5-phosphomevalonate + ATP  (cytosol)
   Genes: PMVK
   Evidence: PMID 16519518, 14729858, 10191291, 11108725, 12121718, 14729858, 17180682, 8663599

4. MAR01454, EC 5.3.3.2
   isopentenyl-pPP → dimethylallyl-PP  (cytosol)
   Genes: IDI1 or IDI2
   Evidence: PMID 8806705, 11108725, 12121718, 17180682, 8806705

5. MAR01465, EC 2.5.1.21
   PPi + presqualene-PP ⇌ 2 farnesyl-PP  (cytosol)
   Genes: FDFT1
   Evidence: PMID 10896663, 11108725, 1527001, 17180682, 7864626, 8509416

6. MAR01467, EC 2.5.1.21
   H+ + NADPH + presqualene-PP → NADP+ + PPi + squalene  (cytosol)
   Genes: FDFT1
   Evidence: PMID 10896663, 10449533, 1527001, 7864626, 8509416

7. MAR01470, EC 1.14.13.132
   H+ + NADPH + O2 + squalene → H2O + NADP+ + squalene 2,3-oxide  (cytosol)
   Genes: SQLE
   Evidence: PMID 10666321, 10484604, 10666321, 11108725, 7946524, 8993542

8. MAR01473, EC 5.4.99.7
   squalene 2,3-oxide → lanosterol  (cytosol)
   Genes: LSS
   Evidence: PMID 8593458, 5918048, 10484604, 11108725, 7639730, 7946524, 8993542

9. MAR01477, EC 1.14.13.70
   H+ + lanosterol + NADPH + O2 → 4,4-dimethyl-14alpha-hydroxymethyl-5alpha-cholesta-8,24-dien-3beta-ol + H2O + NADP+  (cytosol)
   Genes: CYP51A1 Closed in the default model.

10. MAR01478, EC 1.14.13.70
   4,4-dimethyl-14alpha-hydroxymethyl-5alpha-cholesta-8,24-dien-3beta-ol + H+ + NADPH + O2 → 4,4-dimethyl-14alpha-formyl-5alpha-cholesta-8,24-dien-3beta-ol + 2 H2O + NADP+  (cytosol)
   Genes: CYP51A1 Closed in the default model.

11. MAR01479, EC 1.14.13.70
   4,4-dimethyl-14alpha-formyl-5alpha-cholesta-8,24-dien-3beta-ol + NADPH + O2 → 4,4-dimethyl-5alpha-cholesta-8,14,24-trien-3beta-ol + formate + H2O + NADP+  (cytosol)
   Genes: CYP51A1
   Evidence: PMID 11111101 Closed in the default model.

12. MAR01484, EC 1.3.1.70
   4,4-dimethyl-5alpha-cholesta-8,14,24-trien-3beta-ol + H+ + NADPH → 14-demethyllanosterol + NADP+  (cytosol)
   Genes: LBR or TM7SF2
   Evidence: PMID 16784888, 11969204, 7946524

13. MAR01490, EC 1.14.13.72
   14-demethyllanosterol + H+ + NADPH + O2 → 4alpha-hydroxymethyl-4beta-methyl-5alpha-cholesta-8,24-dien-3beta-ol + H2O + NADP+  (cytosol)
   Genes: MSMO1 or FAXDC2

14. MAR01493, EC 1.14.13.72
   4alpha-hydroxymethyl-4beta-methyl-5alpha-cholesta-8,24-dien-3beta-ol + H+ + NADPH + O2 → 4alpha-formyl-4beta-methyl-5alpha-cholesta-8,24-dien-3beta-ol + 2 H2O + NADP+  (cytosol)
   Genes: MSMO1 or FAXDC2

15. MAR01494, EC 1.14.13.72
   4alpha-formyl-4beta-methyl-5alpha-cholesta-8,24-dien-3beta-ol + H+ + NADPH + O2 → 4alpha-carboxy-4beta-methyl-5alpha-cholesta-8,24-dien-3beta-ol + H2O + NADP+  (cytosol)
   Genes: MSMO1 or FAXDC2

16. MAR01495, EC 1.1.1.170
   4alpha-carboxy-4beta-methyl-5alpha-cholesta-8,24-dien-3beta-ol + NADP+ → 3-keto-4-methylzymosterol + CO2 + H+ + NADPH  (cytosol)
   Genes: NSDHL or MAGEA2B or MAGEA2
   Evidence: PMID 10369263, 11969204, 12837764, 14506130, 7946524 Closed in the default model.

17. MAR01500, EC 1.1.1.270
   3-keto-4-methylzymosterol + 3 H+ + NADP+ ⇌ 4alpha-methylzymosterol + NADPH  (cytosol)
   Genes: HSD17B7
   Evidence: PMID 11969204, 10544267, 12732193, 12829805

18. MAR01502, EC 1.14.13.72
   4alpha-methylzymosterol + H+ + NADPH + O2 → 4alpha-hydroxymethyl-5alpha-cholesta-8,24-dien-3beta-ol + H2O + NADP+  (cytosol)
   Genes: MSMO1 or FAXDC2

19. MAR01503, EC 1.14.13.72
   4alpha-hydroxymethyl-5alpha-cholesta-8,24-dien-3beta-ol + H+ + NADPH + O2 → 4alpha-formyl-5alpha-cholesta-8,24-dien-3beta-ol + 2 H2O + NADP+  (cytosol)
   Genes: MSMO1 or FAXDC2

20. MAR01504, EC 1.14.13.72
   4alpha-formyl-5alpha-cholesta-8,24-dien-3beta-ol + H+ + NADPH + O2 → 4alpha-carboxy-5alpha-cholesta-8,24-dien-3beta-ol + H2O + NADP+  (cytosol)
   Genes: MSMO1 or FAXDC2

21. MAR01505, EC 1.1.1.170
   4alpha-carboxy-5alpha-cholesta-8,24-dien-3beta-ol + NADP+ → 5alpha-cholesta-8,24-dien-3-one + CO2 + H+ + NADPH  (cytosol)
   Genes: NSDHL
   Evidence: PMID 14506130

22. MAR01509, EC 1.1.1.270
   5alpha-cholesta-8,24-dien-3-one + H+ + NADPH → NADP+ + zymosterol  (cytosol)
   Genes: HSD17B7
   Evidence: PMID 11969204

23. MAR01512, EC 5.3.3.5
   zymosterol → 5alpha-cholesta-7,24-dien-3beta-ol  (cytosol)
   Genes: EBP
   Evidence: PMID 10391218, 10391219, 12133002, 2422166, 7946524

24. MAR01516, EC 1.14.21.6
   5alpha-cholesta-7,24-dien-3beta-ol + H+ + NADPH + O2 → 7-dehydrodesmosterol + 2 H2O + NADP+  (cytosol)
   Genes: SC5D
   Evidence: PMID 12189593, 12812989, 11969204

25. MAR01519, EC 1.3.1.21
   7-dehydrodesmosterol + H+ + NADPH → desmosterol + NADP+  (cytosol)
   Genes: DHCR7
   Evidence: PMID 9465114, 15670717, 9465114, 11111101

26. MAR01526, EC 1.3.1.72
   desmosterol + H+ + NADPH → cholesterol + NADP+  (cytosol)
   Genes: DHCR24
   Evidence: PMID 11519011, 15670717, 7946524, 9465114

27. MAR01496, EC 1.1.1.170
   4alpha-carboxy-4beta-methyl-5alpha-cholesta-8,24-dien-3beta-ol + NAD+ → 3-keto-4-methylzymosterol + CO2 + H+ + NADH  (cytosol)
   Genes: NSDHL
   Evidence: PMID 14506130, 10369263, 11969204, 12837764, 14506130, 7946524

Genes: HMGCR, MVK, PMVK, IDI1, IDI2, FDFT1, SQLE, LSS, CYP51A1, LBR, TM7SF2, MSMO1, FAXDC2, NSDHL, MAGEA2B, MAGEA2, HSD17B7, EBP, SC5D, DHCR7, DHCR24